AGORA2 Staphylococcus aureus M0367: Purine catabolism
Organism: Staphylococcus aureus M0367
10 reactions and 9 genes.

1. 5aizc decarboxylase (5AIZCDC), EC 4.1.1.21
   5-amino-1-(5-phospho-D-ribosyl)imidazole-4-carboxylate + H+ → 5-amino-1-(5-phospho-D-ribosyl)imidazole + CO2  (cytosol)
   Genes: (UI1_RS13305 and UI1_RS13310) or UI1_RS13310 or UI1_RS13305

2. adenosine hydrolase (ADNUC), EC 3.2.2.8
   Adenosine + H2O → Adenine + D-ribose  (cytosol)
   Genes: UI1_RS09405

3. Purine-Nucleoside Phosphorylase (Deoxyadenosine) (PUNP2), EC 2.4.2.1
   2-deoxyadenosine + phosphate ⇌ 2-Deoxy-D-ribose 1-phosphate + Adenine  (cytosol)
   Genes: UI1_RS08885 or UI1_RS05480

4. Purine-Nucleoside Phosphorylase (Deoxyguanosine) (PUNP4), EC 2.4.2.1, 2.4.2.4
   Deoxyguanosine + phosphate ⇌ 2-Deoxy-D-ribose 1-phosphate + Guanine  (cytosol)
   Genes: UI1_RS05480 or UI1_RS08885

5. Purine-Nucleoside Phosphorylase (Deoxyinosine) (PUNP6), EC 2.4.2.1, 2.4.2.4
   Deoxyinosine + phosphate ⇌ 2-Deoxy-D-ribose 1-phosphate + Hypoxanthine  (cytosol)
   Genes: UI1_RS05480 or UI1_RS08885

6. Purine-Nucleoside Phosphorylase (Inosine) (PUNP5), EC 2.4.2.1, 2.4.2.15
   Inosine + phosphate ⇌ Hypoxanthine + alpha-D-Ribose 1-phosphate  (cytosol)
   Genes: UI1_RS08885 or UI1_RS05480

7. Purine-Nucleoside Phosphorylase (Guanosine) (PUNP3), EC 2.4.2.1, 2.4.2.15
   Guanosine + phosphate ⇌ Guanine + alpha-D-Ribose 1-phosphate  (cytosol)
   Genes: UI1_RS08885 or UI1_RS05480

8. 5-Nucleotidase (IMP) (NTD11), EC 3.1.3.5, 3.1.3.99
   H2O + IMP → Inosine + phosphate  (cytosol)
   Genes: UI1_RS08415

9. xanthine phosphoribosyltransferase (XPPT), EC 2.4.2.22, 2.4.2.8
   5-Phospho-alpha-D-ribose 1-diphosphate + Xanthine → Diphosphate + Xanthosine 5-phosphate  (cytosol)
   Genes: 1158526.3.1217.peg

10. Xanthine phosphoribosyltransferase, reversible (XPPTr), EC 2.4.2.22, 2.4.2.8
   Diphosphate + Xanthosine 5-phosphate ⇌ 5-Phospho-alpha-D-ribose 1-diphosphate + Xanthine  (cytosol)
   Genes: UI1_RS10600 or UI1_RS10105

Genes: UI1_RS13305, UI1_RS13310, UI1_RS09405, UI1_RS08415, UI1_RS08885, UI1_RS05480, 1158526.3.1217.peg, UI1_RS10600, UI1_RS10105